Organism: Escherichia coli
Category: Metabolic

Summary:
Phospholipids are membrane components in E. coli. The major phospholipids of E. coli are phosphatidylethanolamine, phosphatidylglycerol and cardiolipin. All phospholipids contain sn-glycerol-3-phosphate esterified with fatty acids at the sn-1 and sn-2 positions. The reaction starts from a glycerone phosphate (dihydroxyacetone phosphate) produced in glycolysis. The glycerone phosphate is transformed to a sn-glycerol 3-phosphate (glycerol 3 phosphate) by NADPH driven glycerol-3-phosphate dehydrogenase. Sn-glycerol 3-phosphate is transformed to a 1-acyl-sn-glycerol 3-phosphate(1-oleyl-2-lyso-phosphatidate , 1-palmitoylglycerol 3-phosphate , 1-stearoyl-sn-glycerol 3-phosphate). This can be achieve by a sn-glycerol-3-phosphate 1-0-acyltransferase that interacts either with a long-chain acyl-CoA or with an acyl-[acp]. The 1-acyl-sn-glycerol 3-phosphate is transformed into a 1,2-diacyl-sn-glycerol 3-phosphate through a 1-acylglycerol-3-phosphate O-acyltransferase. This compound is then converted into a CPD-diacylglycerol through a CTP (phosphatidate cytididyltransferase. CPD-diacylglycerol can be transformed either to a L-1-phosphatidylserine or a L-1-phosphatidylglycerol-phosphate through a phosphatidylserine synthase or a phosphatidylglycerophosphate synthase respectively. The L-1-phosphatidylserine transforms into L-1-phosphatidylethanolamine through a phosphatidylserine decarboxylase, o the other hand L-1-phosphatidylglycerol-phosphate gets transformed into a L-1-phosphatidyl-glycerol through a phosphatidylglycerophosphatase. These 2 products combines produce a cardiolipin and a ethanolamine. The L-1 phosphatidyl-glycerol can also interact with cardiolipin synthase resulting in a glycerol and a cardiolipin.

References:
PMID 26443744

Pathway: Phospholipid Biosynthesis CL(12:0/14:1(11Z)/14:1(9Z)/28:0) (PW757877)